Cofactor and Prosthetic Group Biosynthesis in an organism or community that the file does not name
Subsystem of E. coli iJR904 (bioasp/meneco-pp), a genome-scale metabolic model of an organism or community that the file does not name. It holds 122 reactions.
The model file names no subsystems; reactions are grouped by the subsystem or pathway that their identifiers have in BiGG, VMH, KEGG or MetaCyc, so a group may be only a fragment of its pathway.

1. Acyl-carrier protein synthase (ACPS1), EC 2.7.8.7
   Apoprotein + CoA → H+ + ACP + Adenosine 3',5'-bisphosphate  (cytosol)

2. 4-amino-4-deoxychorismate synthase (ADCS), EC 2.6.1.85
   Chorismate + gln-L → glu-L + 4-amino-4-deoxychorismate  (cytosol)

3. Dihydrofolate synthase (DHFS), EC 6.3.2.12, 6.3.2.17
   ATP C10H12N5O13P3 + Dihydropteroate + glu-L → ADP C10H12N5O10P2 + H+ + 7,8-Dihydrofolate + Phosphate  (cytosol)

4. Gamma-glutamylcysteine synthetase (GLUCYS), EC 6.3.2.2
   ATP C10H12N5O13P3 + cys-L + glu-L → ADP C10H12N5O10P2 + H+ + Gamma-L-Glutamyl-L-cysteine + Phosphate  (cytosol)

5. Glutathione synthetase (GTHS), EC 6.3.2.3
   ATP C10H12N5O13P3 + Gamma-L-Glutamyl-L-cysteine + Glycine → Reduced glutathione + ADP C10H12N5O10P2 + H+ + Phosphate  (cytosol)

6. Glutathione oxidoreductase (GTHOr), EC 1.8.1.7
   Oxidized glutathione + H+ + NADPH ⇌ 2 Reduced glutathione + NADP+  (cytosol)

7. Glutamyl-tRNA synthetase (GLUTRS), EC 6.1.1, 6.1.1.17, 6.1.1.24
   ATP C10H12N5O13P3 + glu-L + TRNA (Glu) → Diphosphate + AMP C10H12N5O7P + L-Glutamyl-tRNA(Glu)  (cytosol)

8. Glutamyl-tRNA reductase (GLUTRR), EC 1.2.1.70
   L-Glutamyl-tRNA(Glu) + H+ + NADPH → L-Glutamate 1-semialdehyde + NADP+ + TRNA (Glu)  (cytosol)

9. Glutamate-1-semialdehyde aminotransferase (G1SAT), EC 5.4.3.8
   L-Glutamate 1-semialdehyde ⇌ 5-Amino-4-oxopentanoate  (cytosol)

10. Porphobilinogen synthase (PPBNGS), EC 4.2.1.24
   2 5-Amino-4-oxopentanoate → H+ + 2 H2O + Porphobilinogen  (cytosol)

11. Hydroxymethylbilane synthase (HMBS), EC 2.5.1.61, 4.3.1.8
   H2O + 4 Porphobilinogen → Hydroxymethylbilane + 4 Ammonium  (cytosol)

12. Uroporphyrinogen-III synthase (UPP3S), EC 4.2.1.75
   Hydroxymethylbilane → Uroporphyrinogen III + H2O  (cytosol)

13. Uroporphyrinogen methyltransferase (UPP3MT), EC 2.1.1.107
   2 S-Adenosyl-L-methionine + Uroporphyrinogen III → H+ + Dihydrosirohydrochlorin + 2 S-Adenosyl-L-homocysteine  (cytosol)

14. Sirohydrochlorin dehydrogenase (NAD) (SHCHD2), EC 1.3.1.76
   Dihydrosirohydrochlorin + NAD+ → H+ + Sirohydrochlorin + NADH  (cytosol)

15. Sirohydrochlorin ferrochelatase (SHCHF), EC 4.99.1.4
   Fe2+ + Sirohydrochlorin → 3 H+ + Siroheme C42H36FeN4O16  (cytosol)

16. Uroporphyrinogen decarboxylase (uroporphyrinogen III) (UPPDC1), EC 4.1.1.37
   4 H+ + Uroporphyrinogen III → Coproporphyrinogen III + 4 CO2  (cytosol)

17. Oxygen Independent coproporphyrinogen-III oxidase (CPPPGO2), EC 1.3.98.3, 1.3.99.22
   2 S-Adenosyl-L-methionine + Coproporphyrinogen III → 2 CO2 + 2 dad-5 + Protoporphyrinogen IX + 2 met-L  (cytosol)

18. Protoporphyrinogen oxidase (aerobic) (PPPGO), EC 1.3.3.4
   1.5 O2 + Protoporphyrinogen IX → 3 H2O + Protoporphyrin  (cytosol)

19. Protoporphyrinogen oxidase (anaerobic) (PPPGO3), EC 1.3.3.4
   3 Fumarate + Protoporphyrinogen IX → 3 Succinate + Protoporphyrin  (cytosol)

20. O-Phospho-4-hydroxy-L-threonine:2-oxoglutarate aminotransferase (OHPBAT), EC 2.6.1.52
   glu-L + 2-Oxo-3-hydroxy-4-phosphobutanoate ⇌ 2-Oxoglutarate + O-Phospho-4-hydroxy-L-threonine  (cytosol)

21. 4-Hydroxy-L-threonine synthase (4HTHRS), EC 4.2.3, 4.2.3.1
   H2O + O-Phospho-4-hydroxy-L-threonine → 4-Hydroxy-L-threonine + Phosphate  (cytosol)

22. Adenosyl cobinamide kinase (ADOCBIK), EC 2.7.1.156
   Adenosyl cobinamide + ATP C10H12N5O13P3 → ADP C10H12N5O10P2 + H+ + Adenosyl cobinamide phosphate  (cytosol)

23. Adenosyl cobinamide phosphate guanyltransferase (ACBIPGT), EC 2.7.7.62
   Adenosyl cobinamide phosphate + GTP C10H12N5O14P3 + H+ → Adenosine-GDP-cobinamide + Diphosphate  (cytosol)

24. Adenosylcobalamin 5'-phosphate synthase (ADOCBLS), EC 2.7.8.26
   Adenosine-GDP-cobinamide + N1-(alpha-D-ribosyl)-5,6-dimethylbenzimidazole → H+ + GMP C10H12N5O8P + Adenosylcobalamin  (cytosol)

25. Cob(I)alamin adenosyltransferase (CBLAT), EC 2.5.1.17
   ATP C10H12N5O13P3 + Cob(I)alamin + H+ ⇌ Adenosylcobalamin + Inorganic triphosphate  (cytosol)

26. 4-amino-2-methyl-5-phosphomethylpyrimidine synthetase (AMPMS2)
   5-amino-1-(5-phospho-D-ribosyl)imidazole + H2O + NAD+ → 3 H+ + 4-Amino-2-methyl-5-phosphomethylpyrimidine + 2 Formate + NADH  (cytosol)

27. Phosphomethylpyrimidine kinase (PMPK), EC 2.7.4.7
   4-Amino-2-methyl-5-phosphomethylpyrimidine + ATP C10H12N5O13P3 → ADP C10H12N5O10P2 + 2-Methyl-4-amino-5-hydroxymethylpyrimidine diphosphate  (cytosol)

28. 2-Methyl-4-amino-5-hydroxymethylpyrimidine diphosphatase (2MAHMP)
   2-Methyl-4-amino-5-hydroxymethylpyrimidine diphosphate + H2O → H+ + 4-Amino-2-methyl-5-phosphomethylpyrimidine + Phosphate  (cytosol)

29. Thiamine-phosphate diphosphorylase (TMPPP), EC 2.5.1.3
   2-Methyl-4-amino-5-hydroxymethylpyrimidine diphosphate + 4-Methyl-5-(2-phosphoethyl)-thiazole + H+ → Thiamin monophosphate + Diphosphate  (cytosol)

30. Thiamine-phosphate kinase (TMPK), EC 2.7.4.16
   ATP C10H12N5O13P3 + Thiamin monophosphate → ADP C10H12N5O10P2 + Thiamine diphosphate  (cytosol)

31. Thiamin pyrophosphatase (TDP), EC 3.6.1, 3.6.1.-, 3.6.1.15
   H2O + Thiamine diphosphate → H+ + Thiamin monophosphate + Phosphate  (cytosol)

32. 5-amino-6-(5-phosphoribosylamino)uracil reductase (APRAUR), EC 1.1.1.193
   5-Amino-6-(5'-phosphoribosylamino)uracil + H+ + NADPH → NADP+ + 5-Amino-6-(5'-phosphoribitylamino)uracil  (cytosol)

33. Pyrimidine phosphatase (PMDPHT), EC 3.1.3.-, 3.1.3.104
   5-Amino-6-(5'-phosphoribitylamino)uracil + H2O → 4-(1-D-Ribitylamino)-5-aminouracil + Phosphate  (cytosol)

34. Riboflavin synthase (RBFSa), EC 2.5.1.78, 2.5.1.9
   4-(1-D-Ribitylamino)-5-aminouracil + 3,4-dihydroxy-2-butanone 4-phosphate → 6,7-Dimethyl-8-(1-D-ribityl)lumazine + 2 H2O + Phosphate  (cytosol)

35. Aspartate 1-decarboxylase (ASP1DC), EC 4.1.1.11, 4.1.1.15
   asp-L + H+ → CO2 + ala-B  (cytosol)

36. Pantothenate synthase (PANTS), EC 6.3.2.1
   ala-B + ATP C10H12N5O13P3 + (R)-Pantoate → H+ + Diphosphate + AMP C10H12N5O7P + (R)-Pantothenate  (cytosol)

37. Pantothenate kinase (PNTK), EC 2.7.1.33
   ATP C10H12N5O13P3 + (R)-Pantothenate → ADP C10H12N5O10P2 + H+ + D-4'-Phosphopantothenate  (cytosol)

38. L-aspartate oxidase (ASPO3)
   asp-L + Ubiquinone-8 → H+ + Iminoaspartate + Ubiquinol-8  (cytosol)

39. L-aspartate oxidase (ASPO4)
   asp-L + Menaquinone 8 → H+ + Menaquinol 8 + Iminoaspartate  (cytosol)

40. L-aspartate oxidase (ASPO5), EC 1.5.99
   asp-L + Fumarate → Succinate + H+ + Iminoaspartate  (cytosol)

41. L-aspartate oxidase (ASPO6), EC 1.4.3.16
   asp-L + O2 → H+ + Hydrogen peroxide + Iminoaspartate  (cytosol)

42. Biotin sulfoxide reductase (BSORx)
   D-biotin d-sulfoxide + H+ + NADH → H2O + Biotin + NAD+  (cytosol)

43. Biotin sulfoxide reductase (BSORy), EC 1.-.-.-
   D-biotin d-sulfoxide + H+ + NADPH → NADP+ + H2O + Biotin  (cytosol)

44. 3,4-Dihydroxy-2-butanone-4-phosphate synthase (DB4PS), EC 4.1.99.12
   ru5p-D → H+ + 3,4-dihydroxy-2-butanone 4-phosphate + Formate  (cytosol)

45. 2,3-dihydroxybenzoylserine hydrolase (DHBSH)
   2,3-dihydroxybenzoylserine + H2O → 2,3-Dihydroxybenzoate + ser-L  (cytosol)

46. 2,3-dihydroxybenzoate adenylate synthase (DHBS), EC 2.7.7.58
   2,3-Dihydroxybenzoate + ATP C10H12N5O13P3 + H+ → Diphosphate + (2,3-Dihydroxybenzoyl)adenylate  (cytosol)

47. Enterochelin synthase (ENTCS)
   3 (2,3-Dihydroxybenzoyl)adenylate + 3 L-seryl-AMP → 9 H+ + Enterochelin + 6 AMP C10H12N5O7P  (cytosol)

48. (L-seryl)adenylate synthase (SERASr)
   ATP C10H12N5O13P3 + H+ + ser-L ⇌ L-seryl-AMP + Diphosphate  (cytosol)

49. Dihydroneopterin monophosphate dephosphorylase (DNMPPA), EC 3.6.1, 3.6.1.-
   Dihydroneopterin monophosphate + H2O → Phosphate + Dihydroneopterin  (cytosol)

50. 1-Deoxy-D-xylulose kinase (DXYLK), EC 2.7.1
   ATP C10H12N5O13P3 + 1-deoxy-D-xylulose → ADP C10H12N5O10P2 + H+ + 1-deoxy-D-xylulose 5-phosphate  (cytosol)

51. 1-deoxy-D-xylulose reductoisomerase (DXPRIi), EC 1.1.1.267
   1-deoxy-D-xylulose 5-phosphate + H+ + NADPH → NADP+ + 2-C-methyl-D-erythritol 4-phosphate  (cytosol)

52. 2-C-methyl-D-erythritol 4-phosphate cytidylyltransferase (MEPCT), EC 2.7.7.60
   2-C-methyl-D-erythritol 4-phosphate + CTP C9H12N3O14P3 + H+ → 4-(cytidine 5'-diphospho)-2-C-methyl-D-erythritol + Diphosphate  (cytosol)

53. 4-(cytidine 5'-diphospho)-2-C-methyl-D-erythritol kinase (CDPMEK), EC 2.7.1.148
   4-(cytidine 5'-diphospho)-2-C-methyl-D-erythritol + ATP C10H12N5O13P3 → ADP C10H12N5O10P2 + H+ + 2-phospho-4-(cytidine 5'-diphospho)-2-C-methyl-D-erythritol  (cytosol)

54. 2-C-methyl-D-erythritol 2,4-cyclodiphosphate synthase (MECDPS), EC 4.6.1.12
   2-phospho-4-(cytidine 5'-diphospho)-2-C-methyl-D-erythritol → CMP C9H12N3O8P + 2-C-methyl-D-erythritol 2,4-cyclodiphosphate  (cytosol)

55. Thiazole phosphate synthesis (THZPSN)
   ATP C10H12N5O13P3 + cys-L + 1-deoxy-D-xylulose 5-phosphate + tyr-L → H+ + 4-Hydroxy-benzyl alcohol + AMP C10H12N5O7P + 4-Methyl-5-(2-phosphoethyl)-thiazole + CO2 + ala-L + H2O + Diphosphate  (cytosol)

56. Alanine transaminase (ALATA_L2)
   ala-L + Pyridoxal 5'-phosphate → Pyruvate + Pyridoxamine 5'-phosphate  (cytosol)

57. Hypothetical enyme (HYPOE), EC 3.1.3.74
   H2O + Pyridoxamine 5'-phosphate → Pyridoxamine + Phosphate  (cytosol)

58. Pyridoxamine 5'-phosphate oxidase (PYAM5PO), EC 1.4.3.5
   H2O + O2 + Pyridoxamine 5'-phosphate → Hydrogen peroxide + Pyridoxal 5'-phosphate + Ammonium  (cytosol)

59. Pyridoxal 5-phosphate phosphatase (PYDXPP), EC 3.1.3.74
   H2O + Pyridoxal 5'-phosphate → Pyridoxal + Phosphate  (cytosol)

60. Pyridoxal kinase (PYDXK), EC 2.7.1.35
   ATP C10H12N5O13P3 + Pyridoxal → ADP C10H12N5O10P2 + H+ + Pyridoxal 5'-phosphate  (cytosol)

61. 1-deoxy-D-xylulose 5-phosphate synthase (DXPS), EC 2.2.1.7
   Glyceraldehyde 3-phosphate + H+ + Pyruvate → CO2 + 1-deoxy-D-xylulose 5-phosphate  (cytosol)

62. 8-amino-7-oxononanoate synthase (AOXSr), EC 2.3.1.47
   ala-L + H+ + Pimeloyl-CoA ⇌ CO2 + CoA + 8-Amino-7-oxononanoate  (cytosol)

63. Adenosylmethionine-8-amino-7-oxononanoate transaminase (AMAOTr), EC 2.6.1.62
   8-Amino-7-oxononanoate + S-Adenosyl-L-methionine ⇌ 7,8-Diaminononanoate + S-Adenosyl-4-methylthio-2-oxobutanoate  (cytosol)

64. Dethiobiotin synthase (DBTS), EC 6.3.3.3
   ATP C10H12N5O13P3 + CO2 + 7,8-Diaminononanoate → ADP C10H12N5O10P2 + 3 H+ + Phosphate + Dethiobiotin  (cytosol)

65. Biotin synthase (BTS4), EC 2.8.1.6
   S-Adenosyl-L-methionine + Dethiobiotin + Sulfur → H+ + Biotin + dad-5 + met-L  (cytosol)

66. FAD reductase (FADRx), EC 1.5.1.36, 1.5.1.37, 1.5.1.45
   FAD + H+ + NADH → FADH2 + NAD+  (cytosol)

67. FAD reductase (FADRx2), EC 1.5.1.30, 1.5.1.45
   FAD + H+ + NADPH → NADP+ + FADH2  (cytosol)

68. Formaldehyde dehydrogenase (FALDH2), EC 1.1.1, 1.1.1.284
   Hydroxymethylglutathione + NAD+ ⇌ H+ + S-Formylglutathione + NADH  (cytosol)

69. S-Formylglutathione hydralase (SFGTHi), EC 3.1.2.12
   S-Formylglutathione + H2O → Reduced glutathione + H+ + Formate  (cytosol)

70. Flavin reductase (FLVR), EC 1.5.1.30, 1.5.1.41
   H+ + NADPH + Riboflavin C17H20N4O6 → NADP+ + Reduced riboflavin  (cytosol)

71. Flavin reductase (NAD) (FLVRx), EC 1.5.1.36, 1.5.1.41
   H+ + NADH + Riboflavin C17H20N4O6 → Reduced riboflavin + NAD+  (cytosol)

72. FMN adenylyltransferase (FMNAT), EC 2.7.7.2
   ATP C10H12N5O13P3 + FMN C17H19N4O9P + H+ → Diphosphate + FAD  (cytosol)

73. FMN reductase (FMNRx2), EC 1.5.1.-, 1.5.1.38, 1.5.1.39
   FMN C17H19N4O9P + H+ + NADPH → NADP+ + Reduced FMN  (cytosol)

74. GDP diphosphokinase (GDPDPK), EC 2.7.6.5
   ATP C10H12N5O13P3 + GDP C10H12N5O11P2 → Guanosine 3',5'-bis(diphosphate) + H+ + AMP C10H12N5O7P  (cytosol)

75. Guanosine-3',5'-bis(diphosphate) 3'-diphosphatase (PPGPPDP), EC 3.1.7.2
   H2O + Guanosine 3',5'-bis(diphosphate) → Diphosphate + GDP C10H12N5O11P2  (cytosol)

76. Glutathione hydralase (periplasmic) (GTHRDHpp), EC 3.4.19, 3.4.19.13
   Reduced glutathione + H2O → glu-L + Cys Gly C5H10N2O3S  (periplasm)

77. GTP cyclohydrolase I (GTPCI), EC 3.5.4.16
   GTP C10H12N5O14P3 + H2O → 2-Amino-4-hydroxy-6-(erythro-1,2,3-trihydroxypropyl)dihydropteridine triphosphate + H+ + Formate  (cytosol)

78. GTP cyclohydrolase II (25drapp) (GTPCII2), EC 3.5.4.25
   GTP C10H12N5O14P3 + 3 H2O → 2,5-Diamino-6-(ribosylamino)-4-(3H)-pyrimidinone 5'-phosphate + 2 H+ + Diphosphate + Formate  (cytosol)

79. Hydroxyethylthiazole kinase (HETZK), EC 2.7.1.50
   4-Methyl-5-(2-hydroxyethyl)-thiazole + ATP C10H12N5O13P3 → ADP C10H12N5O10P2 + H+ + 4-Methyl-5-(2-phosphoethyl)-thiazole  (cytosol)

80. Hydroxymethylpyrimidine kinase (ATP) (HMPK1), EC 2.7.1.49
   4-Amino-5-hydroxymethyl-2-methylpyrimidine + ATP C10H12N5O13P3 → ADP C10H12N5O10P2 + H+ + 4-Amino-2-methyl-5-phosphomethylpyrimidine  (cytosol)

81. 6-hydroxymethyl-dihydropterin pyrophosphokinase (HPPK2), EC 2.7.6.3
   6-hydroxymethyl dihydropterin + ATP C10H12N5O13P3 → H+ + AMP C10H12N5O7P + 6-hydroxymethyl-dihydropterin pyrophosphate  (cytosol)

82. Isochorismatase (ICHORT), EC 3.3.2.1
   H2O + Isochorismate → Pyruvate + 2,3-Dihydro-2,3-dihydroxybenzoate  (cytosol)

83. 1-hydroxy-2-methyl-2-(E)-butenyl 4-diphosphate reductase (ipdp) (IPDPS), EC 1.17.1.2
   1-hydroxy-2-methyl-2-(E)-butenyl 4-diphosphate + H+ + NADH → H2O + Isopentenyl diphosphate + NAD+  (cytosol)

84. Geranyltranstransferase (GRTT), EC 2.5.1.10
   Geranyl diphosphate + Isopentenyl diphosphate → Farnesyl diphosphate + Diphosphate  (cytosol)

85. Heme O synthase (HEMEOS), EC 2.5.1.-
   Farnesyl diphosphate + H2O + Protoheme C34H30FeN4O4 → Diphosphate + Heme O C49H56FeN4O5  (cytosol)

86. Octaprenyl pyrophosphate synthase (OCTDPS), EC 2.5.1.90
   Farnesyl diphosphate + 5 Isopentenyl diphosphate → All-trans-Octaprenyl diphosphate + 5 Diphosphate  (cytosol)

87. 1,4-dihydroxy-2-naphthoate octaprenyltransferase (DHNAOT4), EC 2.5.1.74
   1,4-Dihydroxy-2-naphthoate + H+ + All-trans-Octaprenyl diphosphate → CO2 + 2-Demethylmenaquinol 8 + Diphosphate  (cytosol)

88. S-adenosylmethione:2-demthylmenaquinole methyltransferase (menaquinone 8) (AMMQLT8), EC 2.1.1.163
   2-Demethylmenaquinol 8 + S-Adenosyl-L-methionine → H+ + Menaquinol 8 + S-Adenosyl-L-homocysteine  (cytosol)

89. Undecaprenyl diphosphate synthase (UDCPDPS), EC 2.5.1, 2.5.1.31, 2.5.1.
   Farnesyl diphosphate + 8 Isopentenyl diphosphate → Undecaprenyl diphosphate + 8 Diphosphate  (cytosol)

90. Isopentenyl-diphosphate D-isomerase (IPDDI), EC 5.3.3.2
   Isopentenyl diphosphate ⇌ Dimethylallyl diphosphate  (cytosol)

91. 3-methyl-2-oxobutanoate hydroxymethyltransferase (MOHMT), EC 2.1.2.11
   3-Methyl-2-oxobutanoate + H2O + 5,10-Methylenetetrahydrofolate → 5,6,7,8-Tetrahydrofolate + 2-Dehydropantoate  (cytosol)

92. 2-dehydropantoate 2-reductase (DPR), EC 1.1.1.169
   2-Dehydropantoate + H+ + NADPH → NADP+ + (R)-Pantoate  (cytosol)

93. NAD diphosphatase (NADDP), EC 3.6.1.22, 3.6.1.9
   H2O + NAD+ → NMN C11H14N2O8P + 2 H+ + AMP C10H12N5O7P  (cytosol)

94. Nicotinamide-nucleotide amidase (NMNDA), EC 3.5.1.42
   H2O + NMN C11H14N2O8P → Ammonium + Nicotinate D-ribonucleotide  (cytosol)

95. Nicotinate-nucleotide dimethylbenzimidazole phosphoribosyltransferase (NNDMBRT), EC 2.4.2.21
   5,6-Dimethylbenzimidazole + Nicotinate D-ribonucleotide → H+ + Nicotinate + N1-(5-Phospho-alpha-D-ribosyl)-5,6-dimethylbenzimidazole  (cytosol)

96. Alpha-ribazole 5-phosphate phosphatase (RZ5PP), EC 3.1.3.73
   N1-(5-Phospho-alpha-D-ribosyl)-5,6-dimethylbenzimidazole + H2O → N1-(alpha-D-ribosyl)-5,6-dimethylbenzimidazole + Phosphate  (cytosol)

97. NMN nucleosidase (NMNN), EC 3.2.2.14
   H2O + NMN C11H14N2O8P → H+ + Alpha-D-Ribose 5-phosphate + Nicotinamide  (cytosol)

98. Nicotinamidase (NNAM), EC 3.5.1.19
   H2O + Nicotinamide → Nicotinate + Ammonium  (cytosol)

99. NAD kinase (NADK), EC 2.7.1.23
   ATP C10H12N5O13P3 + NAD+ → ADP C10H12N5O10P2 + NADP+ + H+  (cytosol)

100. NAD nucleosidase (NADN), EC 3.2.2.5, 3.2.2.6, 3.5.1.-
   H2O + NAD+ → H+ + Nicotinamide + ADPribose C15H21N5O14P2  (cytosol)

101. NADP phosphatase (NADPPPS), EC 3.1.3.-, 3.1.3.1, 3.1.3.2
   H2O + NADP+ → Phosphate + NAD+  (cytosol)

102. NAD synthase (nh3) (NADS1), EC 6.3.1.5, 6.3.5.1
   ATP C10H12N5O13P3 + Deamino-NAD+ + Ammonium → H+ + Diphosphate + NAD+ + AMP C10H12N5O7P  (cytosol)

103. Nicotinate-nucleotide diphosphorylase (carboxylating) (NNDPR), EC 2.4.2.19
   2 H+ + 5-Phospho-alpha-D-ribose 1-diphosphate + Quinolinate → CO2 + Diphosphate + Nicotinate D-ribonucleotide  (cytosol)

104. Naphthoate synthase (NPHS), EC 4.1.3.36
   O-Succinylbenzoyl-CoA → 1,4-Dihydroxy-2-naphthoate + CoA  (cytosol)

105. 2-octaprenyl-6-methoxyphenol hydroxylase (OMPHHX)
   2-Octaprenyl-6-methoxyphenol + 0.5 O2 → 2-Octaprenyl-6-methoxy-1,4-benzoquinol  (cytosol)

106. 2-Octaprenyl-6-methoxy-benzoquinol methylase (OMBZLM), EC 2.1.1.201
   2-Octaprenyl-6-methoxy-1,4-benzoquinol + S-Adenosyl-L-methionine → H+ + 2-Octaprenyl-3-methyl-6-methoxy- 1,4-benzoquinol + S-Adenosyl-L-homocysteine  (cytosol)

107. 2-Octaprenyl-3-methyl-6-methoxy-1,4-benzoquinol hydroxylase (OMMBLHX)
   2-Octaprenyl-3-methyl-6-methoxy- 1,4-benzoquinol + 0.5 O2 → 2-Octaprenyl-3-methyl-5-hydroxy-6-methoxy-1,4-benzoquinol  (cytosol)

108. 3-Dimethylubiquinonol 3-methyltransferase (DMQMT), EC 2.1.1.64
   2-Octaprenyl-3-methyl-5-hydroxy-6-methoxy-1,4-benzoquinol + S-Adenosyl-L-methionine → H+ + Ubiquinol-8 + S-Adenosyl-L-homocysteine  (cytosol)

109. 2-Octaprenyl-3-methyl-6-methoxy-1,4-benzoquinol hydroxylase (anaerobic) (OMMBLHX3)
   2-Octaprenyl-3-methyl-6-methoxy- 1,4-benzoquinol + 2 ATP C10H12N5O13P3 + 3 H2O + NAD+ → 2 ADP C10H12N5O10P2 + 3 H+ + 2-Octaprenyl-3-methyl-5-hydroxy-6-methoxy-1,4-benzoquinol + 2 Phosphate + NADH  (cytosol)

110. Octaprenyl-hydroxybenzoate decarboxylase (OPHBDC), EC 4.1.1.98
   3-Octaprenyl-4-hydroxybenzoate + H+ → CO2 + 2-Octaprenylphenol  (cytosol)

111. 2-Octaprenylphenol hydroxylase (OPHHX)
   2-Octaprenylphenol + 0.5 O2 → 2-Octaprenyl-6-hydroxyphenol  (cytosol)

112. 2-Octaprenylphenol hydroxylase (anaerobic) (OPHHX3)
   2-Octaprenylphenol + 2 ATP C10H12N5O13P3 + 3 H2O + NAD+ → 2 ADP C10H12N5O10P2 + 3 H+ + 2 Phosphate + 2-Octaprenyl-6-hydroxyphenol + NADH  (cytosol)

113. Erythronate 4-phosphate (4per) dehydrogenase (PERD), EC 1.1.1.290
   4-Phospho-D-erythronate + NAD+ ⇌ 2-Oxo-3-hydroxy-4-phosphobutanoate + H+ + NADH  (cytosol)

114. Phosphopantothenoylcysteine decarboxylase (PPCDC), EC 4.1.1.36
   N-((R)-4-Phosphopantothenoyl)-L-cysteine + H+ → CO2 + Pantetheine 4'-phosphate  (cytosol)

115. Pantetheine-phosphate adenylyltransferase (PTPATi), EC 2.7.7.3
   ATP C10H12N5O13P3 + H+ + Pantetheine 4'-phosphate → Dephospho-CoA + Diphosphate  (cytosol)

116. Dephospho-CoA kinase (DPCOAK), EC 2.7.1.24
   ATP C10H12N5O13P3 + Dephospho-CoA → ADP C10H12N5O10P2 + H+ + CoA  (cytosol)

117. Triphosphoribosyl-dephospho-CoA synthase (TPRDCOAS), EC 2.4.2.52
   ATP C10H12N5O13P3 + Dephospho-CoA → 2'-(5''-triphosphoribosyl)-3'-dephospho-CoA + Adenine  (cytosol)

118. 2-succinyl-6-hydroxy-2,4-cyclohexadiene 1-carboxylate synthase (SHCHCS2)
   Isochorismate + Succinate semialdehyde-thiamin diphosphate anion → Pyruvate + Thiamine diphosphate + 2-Succinyl-6-hydroxy-2,4-cyclohexadiene-1-carboxylate  (cytosol)

119. Thiamine kinase (TMK), EC 2.7.1.89
   ATP C10H12N5O13P3 + Thiamin → ADP C10H12N5O10P2 + H+ + Thiamin monophosphate  (cytosol)

120. Pyridoxine 5'-phosphate oxidase (anaerboic (PDX5PO2)
   NAD+ + Pyridoxine 5'-phosphate → H+ + Pyridoxal 5'-phosphate + NADH  (cytosol)

121. Pyridoxine 5-phosphate phosphatase (PDXPP), EC 3.1.3.74
   H2O + Pyridoxine 5'-phosphate → Pyridoxine + Phosphate  (cytosol)

122. Pyridoxine kinase (PYDXNK), EC 2.7.1.35
   ATP C10H12N5O13P3 + Pyridoxine → ADP C10H12N5O10P2 + H+ + Pyridoxine 5'-phosphate  (cytosol)